Phosphatidylcholine Biosynthesis PC(18:1(9Z)/16:0) (SMP0130982, PW132650)

Organism: Mus musculus
Category: Metabolite Pathway / Metabolic
Propagated by homology from PW015293

Description:
Phosphatidylcholines (PC) are a class of phospholipids that incorporate a phosphocholine headgroup into a diacylglycerol backbone. They are the most abundant phospholipid in eukaryotic cell membranes and has both structural and signalling roles. In eukaryotes, there exist two phosphatidylcholine biosynthesis pathways: the Kennedy pathway and the methylation pathway. The Kennedy pathway begins with the direct phosphorylation of free choline into phosphocholine followed by conversion into CDP-choline and subsequently phosphatidylcholine. It is the major synthesis route in animals. The methylation pathway involves the 3 successive methylations of phosphatidylethanolamine to form phosphatidylcholine. The first reaction of the Kennedy pathway involves the cytosol-localized enzyme choline/ethanolamine kinase catalyzing the conversion of choline into phosphocholine. Second, choline-phosphate cytidylyltransferase, localized to the endoplasmic reticulum membrane, catalyzes the conversion of phosphocholine to CDP-choline. Last, choline/ethanolaminephosphotransferase catalyzes phosphatidylcholine biosynthesis from CDP-choline. It requires either magnesium or manganese ions as cofactors. A parallel Kennedy pathway forms phosphatidylethanolamine from ethanolamine - the only difference being a different enzyme, ethanolamine-phosphate cytidylyltransferase, catalyzing the second step. Phosphatidylethanolamine is also synthesized from phosphatidylserine in the mitochondrial membrane by phosphatidylserine decarboxylase. Phosphatidylethanolamine funnels into the methylation pathway in which phosphatidylethanolamine N-methyltransferase (PEMT) then catalyzes three sequential N-methylation steps to convert phosphatidylethanolamine to phosphatidylcholine. PEMT uses S-adenosyl-L-methionine as a methyl donor.

Proteins:
Ethanolamine-phosphate cytidylyltransferase (Pcyt2, Q922E4); Phosphatidylethanolamine N-methyltransferase (Pemt, Q61907); Phosphatidylethanolamine N-methyltransferase (Pemt, Q8R0I1); Choline-phosphate cytidylyltransferase; Choline/ethanolamine kinase; Choline/EthanolaminePhosphoTransferase

Genes in the diagram:
Chka, Cept1

Metabolites:
Adenosine diphosphate; Adenosine triphosphate; Carbon dioxide; CDP-Choline; CDP-ethanolamine; Choline; Cytidine monophosphate; Cytidine triphosphate; DG(18:1(9Z)/16:0/0:0); Ethanolamine; Hydrogen Ion; O-Phosphoethanolamine; PC(18:1(9Z)/16:0); PE(18:1(9Z)/16:0); PE-NMe(18:1(9Z)/16:0); PE-NMe2(18:1(9Z)/16:0); Phosphorylcholine; PS(18:1(9Z)/16:0); Pyrophosphate; S-Adenosylhomocysteine; S-Adenosylmethionine

Reactions among these elements:
1. Ethanolamine + Adenosine triphosphate => O-Phosphoethanolamine + Adenosine diphosphate + Hydrogen Ion; catalysed by Choline/ethanolamine kinase (Chka)
2. Cytidine triphosphate + O-Phosphoethanolamine => Pyrophosphate + CDP-ethanolamine; catalysed by Ethanolamine-phosphate cytidylyltransferase (Pcyt2)
3. CDP-ethanolamine + DG(18:1(9Z)/16:0/0:0) => Cytidine monophosphate + PE(18:1(9Z)/16:0); catalysed by Choline/ethanolaminephosphotransferase
4. S-Adenosylmethionine + PE(18:1(9Z)/16:0) => S-Adenosylhomocysteine + PE-NMe(18:1(9Z)/16:0); catalysed by Phosphatidylethanolamine N-methyltransferase
5. PE-NMe(18:1(9Z)/16:0) + S-Adenosylmethionine => PE-NMe2(18:1(9Z)/16:0) + S-Adenosylhomocysteine; catalysed by Phosphatidylethanolamine N-methyltransferase
6. S-Adenosylmethionine + PE-NMe2(18:1(9Z)/16:0) => S-Adenosylhomocysteine + PC(18:1(9Z)/16:0); catalysed by Phosphatidylethanolamine N-methyltransferase
7. Choline + Adenosine triphosphate => Phosphorylcholine + Adenosine diphosphate; catalysed by Choline/ethanolamine kinase (Chka)
8. Phosphorylcholine + Cytidine triphosphate + Hydrogen Ion => CDP-Choline + Pyrophosphate; catalysed by Choline-phosphate cytidylyltransferase (Pcyt1a)
9. CDP-Choline + DG(18:1(9Z)/16:0/0:0) => Cytidine monophosphate + Hydrogen Ion + PC(18:1(9Z)/16:0); catalysed by Choline/ethanolaminephosphotransferase
10. PS(18:1(9Z)/16:0) + Hydrogen Ion => PE(18:1(9Z)/16:0) + Carbon dioxide; catalysed by phosphatidylserine decarboxylase, Phosphatidylserine decarboxylase

References:
PMID 8307580, PMID 7918629, PMID 9148929, PMID 15489334, PMID 21183079, PMID 9714798, PMID 10706593, PMID 19468303